ecoli_k12 (kshitijtandon/fisabio-gapseq-workshop): hydrogen to fumarate electron transfer
Organism: an organism or community that the file does not name
6 reactions and 6 genes.

- Fumarate + Menaquinol 8 → Succinate + Menaquinone 8 in the cytosol. fumarate reductase (EC 1.3.5.1), encoded by (NP_415251.1 or NP_415252.1 or NP_418578.1) and NP_418575.1 and NP_418576.1.
- Succinate + Ubiquinone-8 → Fumarate + Ubiquinol-8 in the cytosol. fumarate reductase complex (i.e. FRD, involved in anaerobic respiration, repressed in aerobic respiration) (EC 1.3.5.1), encoded by (NP_415251.1 or NP_415252.1 or NP_417069.1 or NP_418578.1) and NP_418575.1 and NP_418576.1.
- Fumarate + 2-Demethylmenaquinol 8 → Succinate + 2-Demethylmenaquinone 8 in the cytosol. fumarate reductase (EC 1.3.5.1), encoded by (NP_415251.1 or NP_415252.1 or NP_418578.1) and NP_418575.1 and NP_418576.1.
- Succinate + Ubiquinone-6 → Fumarate + Ubiquinol-6 in the cytosol. Succinic dehydrogenase (EC 1.3.5.1), encoded by (NP_415251.1 or NP_415252.1 or NP_417069.1 or NP_418578.1) and NP_418575.1 and NP_418576.1.
- Fumarate [cytosol] + mql7 [extracellular space] ⇌ Succinate [cytosol] + Menaquinone 7 [extracellular space]. succinate dehydrogenase (menaquinol 7:0 proton) (EC 1.3.5.1), encoded by (NP_415251.1 or NP_415252.1 or NP_418578.1) and NP_418575.1 and NP_418576.1.
- Fumarate [cytosol] + methymenaquinol 7 [extracellular space] → Succinate [cytosol] + methylmenaquinone 7 [extracellular space]. succinate dehydrogenase (methylmenaquinol 7: 0proton) (EC 1.3.5.1), encoded by (NP_415251.1 or NP_415252.1 or NP_418578.1) and NP_418575.1 and NP_418576.1.

Genes: NP_415251.1, NP_415252.1, NP_418578.1, NP_418575.1, NP_418576.1, NP_417069.1